A KEGG organism pathway
Organism: Spongiibacter nanhainus (Prokaryotes > Bacteria > other Gammaproteobacteria > Spongiibacter)
Genes are placed on KEGG's reference pathway by orthology. The organism may not use every step.
Only part of this genome's gene assignments is listed here.

## Reactions
Nitrite => Ammonia. Ammonia + 3 NAD+ + 2 H2O <=> Nitrite + 3 NADH + 3 H+ (R00787, EC 1.7.1.15). Catalysed by nitrite reductase (NADH) large subunit: nirB (I6N98_03125); nitrite reductase (NADH) small subunit: nirD (I6N98_03120).

The pathway described above: Nitrogen cycle - Spongiibacter nanhainus
KEGG pathway snan01310
Class: Pathway map
